organ_specific_metabolic_network_Adipose_Aggregate_feeding (cfoguet/cobrafunctions): Reactions with no subsystem (part 5 of 5)
Organism: an organism or community that the file does not name
837 reactions and 774 genes.

676. Ser/Thr Transport (from Golgi to Lysosome) (Adipocytes_feeding_Ser_Thrtg)
   Protein-Linked Serine Or Threonine Residue (O-Glycosylation Site) (Adipocytes_Ser_Thr[g]) <-> Protein-Linked Serine Or Threonine Residue (O-Glycosylation Site) (Adipocytes_Ser_Thr[l])  ([)

677. "Lactosylceramide Alpha-2, 3-Sialyltransferase, Golgi Apparatus" (Adipocytes_feeding_SIAT9g)
   Cytidine monophosphate N-acetylneuraminic acid + Galactosyl Glucosyl Ceramide -> Cytidine monophosphate + Ganglioside GM3 (d18:1/12:0) + Hydrogen Ion  (Golgi apparatus)
   Genes: 8869

678. "Beta-Galactoside Alpha-2, 3-Sialyltransferase" (Adipocytes_feeding_ST8SIA12)
   Cytidine monophosphate N-acetylneuraminic acid + Ganglioside GM3 (d18:1/12:0) -> Cytidine monophosphate + Ganglioside GD3 (d18:1/12:0) + Hydrogen Ion  (Golgi apparatus)
   Genes: 6489

679. "Alpha, Alpha-Trehalase" (Adipocytes_feeding_TREH)
   H2O + Trehalose -> 2 D-Glucose  (cytosol)
   Genes: 80162 or 11181

680. "Carbon-Dioxide:Ammonia Ligase (ADP-Forming, Carbamate-Phosphorylating) " (Adipocytes_feeding_r0034)
   2 ATP + CO2 + H2O + Ammonia -> 2 ADP + Carbamoyl phosphate + 3 Hydrogen Ion + Phosphate  (mitochondrion)
   Genes: 1373

681. "Ornithine Carbamoyltransferase, Irreversible" (Adipocytes_feeding_OCBTm)
   Carbamoyl phosphate + Ornithine -> Citrulline + Hydrogen Ion + Phosphate  (mitochondrion)
   Genes: 5009

682. Cholate:Coa Ligase (AMP-Forming) Bile Acid Biosynthesis (Adipocytes_feeding_r0573)
   ATP + Cholic acid + CoA -> AMP + Choloyl-CoA + Pyrophosphate  (endoplasmic reticulum)
   Genes: 10998

683. 3-Hydroxyisobutyryl Coenzyme A Hydrolase (Adipocytes_feeding_r0596)
   3-Hydroxypropionyl-CoA + H2O -> Hydroxypropionic acid + CoA + Hydrogen Ion  (mitochondrion)
   Genes: 26275

684. 3-Hydroxypropanoate:NAD+ Oxidoreductase (Adipocytes_feeding_r0365)
   Hydroxypropionic acid + NAD -> Hydrogen Ion + Malonic semialdehyde + NADH  (mitochondrion)

685. "Methylmalonate-Semialdehyde Dehydrogenase (Malonic Semialdehyde), Mitochondrial" (Adipocytes_feeding_MMSAD3m)
   CoA + Malonic semialdehyde + NAD -> Acetyl-CoA + CO2 + NADH  (mitochondrion)
   Genes: 4329

686. Galactosylglycerol Galactohydrolase (Adipocytes_feeding_r0627)
   Galactosylglycerol + H2O <-> D-Galactose + Glycerol  (extracellular space)
   Genes: 2717

687. Spontaneous Reaction (Adipocytes_feeding_r0647)
   Xanthurenic acid + H2O <-> "4-(2-Amino-3-hydroxyphenyl)-2,4-dioxobutanoic acid"  (cytosol)

688. Spontaneous Reaction (Adipocytes_feeding_r0795)
   Thiosulfate + H2O -> Hydrogen sulfide + 2 Hydrogen Ion + Sulfate  (cytosol)

689. Organic Anion Transporter 5 Utilized Transport (Adipocytes_feeding_r2353)
   Mono(Glucosyluronic Acid)Bilirubin (Adipocytes_bilglcur[e]) <-> Mono(Glucosyluronic Acid)Bilirubin (Adipocytes_bilglcur[c])  ([)
   Genes: 387775

690. Glucuronidated Compound Transport (Adipocytes_feeding_BILGLCURtr)
   Mono(Glucosyluronic Acid)Bilirubin (Adipocytes_bilglcur[c]) <-> Mono(Glucosyluronic Acid)Bilirubin (Adipocytes_bilglcur[r])  ([)

691. Diamine N-Acetyltransferase (Adipocytes_feeding_RE0124C)
   ATP + Gluconic acid -> 6-Phosphogluconic acid + ADP + Hydrogen Ion  (cytosol)

692. Palmitoyl Coenzyme A Hydrolase (Adipocytes_feeding_RE1834C)
   Choloyl-CoA + H2O -> Cholic acid + CoA + Hydrogen Ion  (cytosol)
   Genes: 641372 or 641371 or 570 or 10005

693. RE2078M (Adipocytes_feeding_RE2078M)
   Prostaglandin E2 <-> Prostaglandin A2 + H2O  (mitochondrion)

694. Acyl Coenzyme A Oxidase (Adipocytes_feeding_RE2998M)
   "Cis,Cis-Myristo-5,8-Dienoyl Coenzyme A" + Oxygen -> "Trans-2-Cis,Cis-5,8-Tetradecatrienoyl Coenzyme A" + Hydrogen peroxide  (mitochondrion)
   Genes: 51

695. FAD Diphosphatase (Adipocytes_feeding_FADDPle)
   FAD + H2O -> AMP + Flavin Mononucleotide + 2 Hydrogen Ion  (extracellular space)
   Genes: 5167

696. "Acid Phosphatase (FMN), Extracellular" (Adipocytes_feeding_FMNALKPle)
   Flavin Mononucleotide + H2O -> Phosphate + Riboflavin  (extracellular space)
   Genes: 52 or 52 or 52 or 248

697. Glycerophosphate Shuttle for Trasnfer of Reducing Equivalents (Adipocytes_feeding_GLYC3PFADm)
   FAD + Glycerol 3-phosphate -> Dihydroxyacetone phosphate + FADH  (mitochondrion)

698. Isopentenyl-Diphosphate D-Isomerase (Adipocytes_feeding_IPDDI)
   Isopentenyl pyrophosphate <-> Dimethylallylpyrophosphate  (cytosol)
   Genes: 3422 or 91734

699. Dimethylallyltranstransferase (Adipocytes_feeding_DMATT)
   Dimethylallylpyrophosphate + Isopentenyl pyrophosphate -> Geranyl-PP + Pyrophosphate  (cytosol)
   Genes: 2224

700. Geranyltranstransferase (Adipocytes_feeding_GRTT)
   Geranyl-PP + Isopentenyl pyrophosphate -> Farnesyl pyrophosphate + Pyrophosphate  (cytosol)
   Genes: 2224

701. Decaprenyl Synthase (Adipocytes_feeding_DPPS)
   Farnesyl pyrophosphate + 7 Isopentenyl pyrophosphate -> All Trans Decaprenyl Diphosphate + 7 Pyrophosphate  (cytosol)

702. Transport of UDP-Glucuronate (Adipocytes_feeding_UDPGLCURtr)
   Uridine diphosphate glucuronic acid (Adipocytes_udpglcur[e]) <-> Uridine diphosphate glucuronic acid (Adipocytes_udpglcur[c])  ([)

703. Utilized Transport (Adipocytes_feeding_r2519)
   Uridine diphosphate glucuronic acid (Adipocytes_udpglcur[c]) <-> Uridine diphosphate glucuronic acid (Adipocytes_udpglcur[r])  ([)

704. Glycine Synthase (Ec 2.1.2.10) (Adipocytes_feeding_r0295)
   CO2 + "5,10-Methylene-THF" + NADH + Ammonia -> Glycine + NAD + Tetrahydrofolic acid  (mitochondrion)
   Genes: 275

705. "Lecithin-Cholesterol Acyltransferase, Formation of 1-Heptadecanoylglycerophosphoethanolamine (C17:0 Pe)" (Adipocytes_feeding_LCAT48e)
   Cholesterol + Phosphatidylethanolamine -> 1-Heptadecanoylglycerophosphoethanolamine (C17:0 Pe) + Cholesterol Ester  (extracellular space)
   Genes: 3931

706. "Transport of Maltotetraose, Reversible" (Adipocytes_feeding_MALTTTRt)
   Maltotetraose (Adipocytes_maltttr[e]) <-> Maltotetraose (Adipocytes_maltttr[c])  ([)

707. Aconitase (Adipocytes_feeding_ACONT)
   Citric acid <-> Isocitric acid  (cytosol)
   Genes: 50 or 48

708. Isocitrate Dehydrogenase (NADP) (Adipocytes_feeding_ICDHy)
   Isocitric acid + NADP -> Oxoglutaric acid + CO2 + NADPH  (cytosol)
   Genes: 3417

709. Adenylate Kinase (Adipocytes_feeding_ADK1)
   AMP + ATP <-> 2 ADP  (cytosol)
   Genes: 205 or 205 or 204 or 204 or 204 or 205

710. "3', 5'-Bisphosphate Nucleotidase" (Adipocytes_feeding_BPNT)
   H2O + "Adenosine 3',5'-diphosphate" -> AMP + Phosphate  (cytosol)
   Genes: 10380

711. "Demand for ATP, Cytosolic" (Adipocytes_feeding_DM_atp_c_)
   ATP + H2O -> ADP + Hydrogen Ion + Phosphate  (cytosol)

712. L-Glutamate 5-Semialdehyde Dehydratase (Spontaneous) (Adipocytes_feeding_G5SADs)
   L-Glutamic gamma-semialdehyde -> 1-Pyrroline-5-Carboxylate + H2O + Hydrogen Ion  (cytosol)

713. IMP Dehydrogenase (Adipocytes_feeding_IMPD)
   H2O + Inosinic acid + NAD -> Hydrogen Ion + NADH + Xanthylic acid  (cytosol)
   Genes: 3614 or 3615 or 3614

714. Phosphomannomutase (Adipocytes_feeding_PMANM)
   D-Mannose 1-phosphate <-> Mannose 6-phosphate  (cytosol)
   Genes: 5372 or 55276 or 5373

715. Pantothenate Kinase (Adipocytes_feeding_PNTK)
   ATP + Pantothenic acid -> D-4'-Phosphopantothenate + ADP + Hydrogen Ion  (cytosol)
   Genes: 79646 or 80025 or 53354 or 53354 or 80025 or 53354 or 80025 or 80025 or 55229

716. Inorganic Diphosphatase (Adipocytes_feeding_PPA)
   H2O + Pyrophosphate -> Hydrogen Ion + 2 Phosphate  (cytosol)

717. Porphobilinogen Synthase (Adipocytes_feeding_PPBNGS)
   2 5-Aminolevulinic acid -> 2 H2O + Hydrogen Ion + Porphobilinogen  (cytosol)
   Genes: 210 or 210

718. Hydroxymethylbilane Synthase (Adipocytes_feeding_HMBS)
   H2O + 4 Porphobilinogen -> Hydroxymethylbilane + 4 Ammonia  (cytosol)
   Genes: 3145

719. Uroporphyrinogen-Iii Synthase (Adipocytes_feeding_UPP3S)
   Hydroxymethylbilane -> H2O + Uroporphyrinogen III  (cytosol)
   Genes: 7390

720. 5'-Nucleotidase (AMP) (Adipocytes_feeding_NTD7)
   AMP + H2O -> Adenosine + Phosphate  (cytosol)
   Genes: 4907 or 30833

721. ATP:(R)-Glycerate 3-Phosphotransferase Ec:2.7.1.31 (Adipocytes_feeding_r0339)
   ATP + Glyceric acid -> (2R)-2-Hydroxy-3-(phosphonatooxy)propanoate + ADP + Hydrogen Ion  (cytosol)
   Genes: 132158

722. Citrate Lyase (Adipocytes_feeding_CITL)
   Citric acid -> Acetic acid + Oxalacetic acid  (cytosol)
   Genes: 171425 or 171425

723. Glycerophosphodiester Phosphodiesterase (Glycerophosphocholine) (Adipocytes_feeding_GPDDA1)
   Glycerophosphocholine + H2O -> Choline + Glycerol 3-phosphate + Hydrogen Ion  (cytosol)

724. Histidase (Adipocytes_feeding_HISD)
   L-Histidine -> Ammonia + Urocanic acid  (cytosol)
   Genes: 1644 or 3067

725. Urocanase (Adipocytes_feeding_URCN)
   H2O + Urocanic acid -> 4-Imidazolone-5-propionic acid  (cytosol)
   Genes: 131669

726. Imidazolonepropionase (Adipocytes_feeding_IZPN)
   4-Imidazolone-5-propionic acid + H2O -> Formiminoglutamic acid + Hydrogen Ion  (cytosol)
   Genes: 144193

727. IMP Cyclohydrolase (Adipocytes_feeding_IMPC)
   H2O + Inosinic acid <-> Phosphoribosyl formamidocarboxamide  (cytosol)
   Genes: 471

728. Alpha-Glucosidase (Adipocytes_feeding_MALT)
   H2O + D-Maltose -> 2 D-Glucose  (cytosol)
   Genes: 8972

729. L-Threonine Deaminase (Adipocytes_feeding_THRD_L)
   L-Threonine -> 2-Ketobutyric acid + Ammonia  (cytosol)
   Genes: 10993 or 113675

730. Gamma-Glutamyltransferase (Adipocytes_feeding_GGTe_1)
   5-S-Glutathionyl-L-Dopa + H2O <-> 5-S-Cysteinylglycine Dopa + L-Glutamic acid  (extracellular space)
   Genes: 2687

731. Cysteinylglycine Dipeptidase (Adipocytes_feeding_CYSGLYPTASEe_1)
   5-S-Cysteinylglycine Dopa + H2O -> 5-S-Cysteinyldopa + Glycine  (extracellular space)

732. Alkaline Ceramidase 1 (Acer1) Or Alkaline Ceramidase 3 (Acer3) (Adipocytes_feeding_ACER12r)
   Dihydroceramide + H2O -> 0.166 Adipocytes_hdca + 0.166 Adipocytes_hdcea + 0.166 Adipocytes_ocdca + 0.333 Adipocytes_ocdcea + Sphinganine + 0.166 Adipocytes_ttdca  (endoplasmic reticulum)
   Genes: 125981 or 55331

733. "Alpha-Galactosidase, Lysosomal" (Adipocytes_feeding_GLA2l)
   H2O + Trihexosylceramide (d18:1/12:0) -> D-Galactose + Galactosyl Glucosyl Ceramide  (compartment l)
   Genes: 2717 and 5660

734. Carboxylic Acid:Coa Ligase (AMP-Forming) (Adipocytes_feeding_HMR_0156)
   ATP + Butyric acid + CoA -> AMP + Butyryl-CoA + Pyrophosphate  (cytosol)
   Genes: 6296 or 348158 or 116285 or 54988 or 123876 or 341392

735. Formation of Ethylmalonyl Coa (Adipocytes_feeding_ETHMALCOAc)
   Butyryl-CoA + CO2 -> Ethylmalonyl Coenzyme A + Hydrogen Ion  (cytosol)

736. Formation of Ethylmalonic Acid (Adipocytes_feeding_ETHMALACc)
   Ethylmalonyl Coenzyme A + H2O -> CoA + Ethylmalonic Acid + Hydrogen Ion  (cytosol)

737. HMR_0765 (Adipocytes_feeding_HMR_0765)
   D-Glucosyl-N-Acylsphingosine + Uridine diphosphategalactose -> Galactosyl Glucosyl Ceramide + Hydrogen Ion + Uridine 5'-diphosphate  (endoplasmic reticulum)
   Genes: 55830 or 11285 or 55650 or 9488 or 55624 or 2683 or 55757 or 168391 or 51809 or 8704 or 51146 or 9331 or 80235 or 83468 or 8702 or 140687 or 3703 or 56886 or 283358 or 93183 or 8473 or 26301 or 93010 or 9334 or 8703 or 8707 or 148789 or 56983 or 201595 or 124872 or 146664 or 10678 or 8708 or 10690 or 84750 or 146712 or 79369 or 84002 or 374907 or 10331 or 2529 or 338707 or 10317 or 145173 or 200810 or 2526 or 170384 or 192134 or 360203 or 152586 or 644378 or 84752 or 644974

738. "Nucleoside-Diphosphatase (UDP), Endoplasmic Reticulum" (Adipocytes_feeding_NDP7er)
   H2O + Uridine 5'-diphosphate -> Hydrogen Ion + Phosphate + Uridine 5'-monophosphate  (endoplasmic reticulum)
   Genes: 124583 or 957 or 9583

739. HMR_1321 (Adipocytes_feeding_HMR_1321)
   Prostaglandin A2 + H2O <-> Prostaglandin E2  (cytosol)
   Genes: 11102 or 91179

740. Nucleoside-Triphosphate Diphosphatase (Adipocytes_feeding_HMR_3966)
   ATP + H2O -> AMP + Hydrogen Ion + Pyrophosphate  (mitochondrion)
   Genes: 3704

741. NAD+ Diphosphatase (Adipocytes_feeding_HMR_4263)
   H2O + NAD -> AMP + 2 Hydrogen Ion + Nicotinamide ribotide  (cytosol)
   Genes: 83594

742. L-Phenylalanine:Oxygen Oxidoreductase (Decarboxylating) (Adipocytes_feeding_HMR_7628)
   Oxygen + L-Phenylalanine -> 2-Phenylacetamide + CO2 + H2O  (cytosol)
   Genes: 9588 or 8288 or 7837 or 137902 or 4025

743. 2-Phenylacetamide Amidohydrolase (Adipocytes_feeding_HMR_7756)
   2-Phenylacetamide + H2O -> Ammonia + Phenylacetic acid  (cytosol)
   Genes: 158584

744. "Carboxylesterase (Cocaine), Endoplasmatic Reticulum" (Adipocytes_feeding_COKECBESr)
   Cocaine + H2O -> Benzoic acid + Ecgonine methyl ester + Hydrogen Ion  (endoplasmic reticulum)
   Genes: 8824

745. Fatty-Acid- Coenzyme A Ligase (Adipocytes_feeding_FACOAL150)
   ATP + CoA + Pentadecanoic acid -> AMP + Pyrophosphate + Pentadecanoyl Coenzyme A  (cytosol)
   Genes: 2182 or 2180 or 2181 or 2181

746. Fatty-Acid- Coenzyme A Ligase (Adipocytes_feeding_FACOAL170)
   ATP + CoA + Heptadecanoic acid -> AMP + Heptadecanoyl Coenzyme A + Pyrophosphate  (cytosol)
   Genes: 2182 or 2180 or 2181 or 2181

747. Fatty-Acid- Coenzyme A Ligase (Adipocytes_feeding_FACOAL205)
   ATP + CoA + Eicosapentaenoic acid -> AMP + Pyrophosphate + "(5Z,8Z,11Z,14Z,17Z)-Icosapentaenoyl-CoA"  (cytosol)
   Genes: 2180

748. Fatty-Acid- Coenzyme A Ligase (Adipocytes_feeding_FACOAL224)
   Adrenic acid + ATP + CoA -> Adrenyl coenzyme A + AMP + Pyrophosphate  (cytosol)
   Genes: 2180

749. Fatty-Acid- Coenzyme A Ligase (Adipocytes_feeding_FACOAL2252)
   ATP + Docosapentaenoic acid + CoA -> AMP + Clupanodonyl CoA + Pyrophosphate  (cytosol)
   Genes: 2180

750. Fatty-Acid- Coenzyme A Ligase (Adipocytes_feeding_FACOAL226)
   ATP + CoA + Docosahexaenoic acid -> AMP + Cervonyl Coenzyme A + Pyrophosphate  (cytosol)
   Genes: 2180

751. Fatty-Acid- Coenzyme A Ligase (N-C26:0) (Adipocytes_feeding_FACOAL260)
   ATP + CoA + Hexacosanoic acid -> AMP + Hexacosanoyl Coenzyme A + Pyrophosphate  (cytosol)
   Genes: 2180

752. "Fatty-Acid- Coenzyme A Ligase (Butanoate), Mitochondrial" (Adipocytes_feeding_FACOAL40im)
   ATP + Butyric acid + CoA -> AMP + Butyryl-CoA + Pyrophosphate  (mitochondrion)
   Genes: 116285

753. Beta Oxidation of Long Chain Fatty Acid (Adipocytes_feeding_FAOXC260240x)
   CoA + H2O + Hexacosanoyl Coenzyme A + NAD + Oxygen -> Acetyl-CoA + Hydrogen peroxide + Hydrogen Ion + NADH + Tetracosanoyl-CoA  (compartment x)
   Genes: (3295 and 30 and 51) or (51 and 30 and 1962) or (51 and 3295 and 30) or (30 and 51 and 1962)

754. Acetyl Coenzyme A C-Acetyltransferase (Adipocytes_feeding_ACACT1x)
   2 Acetyl-CoA -> Acetoacetyl-CoA + CoA  (compartment x)
   Genes: 39

755. "(S)-3-Hydroxy-3-Methylglutaryl Coenzyme A Acetoacetyl Coenzyme A-Lyase (Coa-Acetylating) Synthesis And Degradation of Ketone Bodies Valine, Leucine And Isoleucine Degradation " (Adipocytes_feeding_r0463)
   CoA + Hydrogen Ion + 3-Hydroxy-3-methylglutaryl-CoA <-> Acetoacetyl-CoA + Acetyl-CoA + H2O  (compartment x)
   Genes: 3157

756. "Carnitine O-Acetyltransferase, Reverse Direction, Peroxisomal" (Adipocytes_feeding_CSNATp)
   Acetyl-CoA + L-Carnitine <-> L-Acetylcarnitine + CoA  (compartment x)
   Genes: 1384

757. Fatty Acyl Coenzyme A Desaturase (N-C22:5CoA -> N-C22:6CoA) (Adipocytes_feeding_DESAT22_2p)
   Clupanodonyl CoA + Hydrogen Ion + NADH + Oxygen -> Cervonyl Coenzyme A + 2 H2O + NAD  (compartment x)

758. Adipocytes_feeding_FAOXC226205x
   Cervonyl Coenzyme A + CoA + H2O + NAD -> Acetyl-CoA + Hydrogen Ion + NADH + "(5Z,8Z,11Z,14Z,17Z)-Icosapentaenoyl-CoA"  (compartment x)
   Genes: (3295 and 30 and 51) or (51 and 3295 and 30) or (30 and 51 and 1962) or (51 and 30 and 1962)

759. "Superoxide Dismutase, Peroxisome" (Adipocytes_feeding_SPODMx)
   2 Hydrogen Ion + 2 Superoxide -> Hydrogen peroxide + Oxygen  (compartment x)
   Genes: 6647

760. Propanoyl Coenzyme A:Acetyl Coenzyme A C-Acyltransferase Bile Acid Biosynthesis (Adipocytes_feeding_r0698)
   Chenodeoxycholoyl-CoA + 4 Hydrogen Ion + Propionyl-CoA -> CoA + "3a,7a-Dihydroxy-5b-cholestanoyl-CoA" + H2O  (compartment x)
   Genes: (10449 and 3032) or (3032 and 30)

761. Propionyl Coenzyme A C2-Trimethyltridecanoyltransferase (Adipocytes_feeding_RE1836X)
   CoA + "3a,7a-Dihydroxy-5b-cholestanoyl-CoA" + Oxygen -> Chenodeoxycholoyl-CoA + H2O + Propionyl-CoA  (compartment x)
   Genes: 6342

762. (R)-Mevalonate:NADP+ Oxidoreductase (Coa Acylating) (Adipocytes_feeding_HMR_4630)
   2 Hydrogen Ion + 3-Hydroxy-3-methylglutaryl-CoA + 2 NADPH -> CoA + Mevalonic acid + 2 NADP  (compartment x)
   Genes: 3156

763. Mevalonate Kinase (ATP) (Adipocytes_feeding_MEVK1x)
   ATP + Mevalonic acid -> Mevalonic acid-5P + ADP + Hydrogen Ion  (compartment x)
   Genes: 4598

764. Phosphomevalonate Kinase (Adipocytes_feeding_PMEVKx)
   Mevalonic acid-5P + ATP -> (S)-5-Diphosphomevalonic acid + ADP  (compartment x)
   Genes: 10654

765. Diphosphomevalonate Decarboxylase (Adipocytes_feeding_DPMVDx)
   (S)-5-Diphosphomevalonic acid + ATP -> ADP + CO2 + Isopentenyl pyrophosphate + Phosphate  (compartment x)
   Genes: 4597

766. Dimethylallyltranstransferase (Adipocytes_feeding_DMATTx)
   Dimethylallylpyrophosphate + Isopentenyl pyrophosphate -> Geranyl-PP + Pyrophosphate  (compartment x)
   Genes: 2224

767. Geranyltranstransferase (Adipocytes_feeding_GRTTx)
   Geranyl-PP + Isopentenyl pyrophosphate -> Farnesyl pyrophosphate + Pyrophosphate  (compartment x)
   Genes: 2224

768. Isopentenyl-Diphosphate D-Isomerase (Adipocytes_feeding_IPDDIx)
   Isopentenyl pyrophosphate <-> Dimethylallylpyrophosphate  (compartment x)
   Genes: 3422 or 91734

769. Fatty Acyl Coenzyme A Desaturase (N-C22:4CoA -> N-C22:5CoA) (Adipocytes_feeding_DESAT22_1p)
   Adrenyl coenzyme A + Hydrogen Ion + NADH + Oxygen -> "Docosa-4,7,10,13,16-pentaenoyl CoA" + 2 H2O + NAD  (compartment x)

770. Beta Oxidation of Long Chain Fatty Acid (Adipocytes_feeding_FAOXC2252053x)
   CoA + "Docosa-4,7,10,13,16-pentaenoyl CoA" + H2O + NAD + Oxygen -> Acetyl-CoA + Hydrogen peroxide + Hydrogen Ion + NADH + "(5Z,8Z,11Z,14Z,17Z)-Icosapentaenoyl-CoA"  (compartment x)
   Genes: (51 and 3295 and 30) or (30 and 51 and 1962) or (51 and 30 and 1962) or (3295 and 30 and 51)

771. Adipocytes_feeding_FAOXC2051843x
   CoA + H2O + NAD + "(5Z,8Z,11Z,14Z,17Z)-Icosapentaenoyl-CoA" -> Acetyl-CoA + Hydrogen Ion + NADH + Adipocytes_strdnccoa  (compartment x)
   Genes: (30 and 51 and 1962) or (51 and 3295 and 30) or (51 and 30 and 1962) or (3295 and 30 and 51)

772. Adipocytes_feeding_FAOXC18480x
   5 CoA + 5 H2O + 5 NAD + Oxygen + Adipocytes_strdnccoa -> 5 Acetyl-CoA + Hydrogen peroxide + 5 Hydrogen Ion + 5 NADH + Octanoyl-CoA  (compartment x)
   Genes: (51 and 3295 and 30) or (30 and 51 and 1962) or (51 and 30 and 1962) or (3295 and 30 and 51)

773. Octanoyl Coenzyme A:L-Carnitine O-Octanoyltransferase (Adipocytes_feeding_r0637)
   L-Carnitine + Octanoyl-CoA -> L-Octanoylcarnitine + CoA  (compartment x)
   Genes: 54677

774. Adipocytes_feeding_FAOXC2251836x
   2 CoA + "Docosa-4,7,10,13,16-pentaenoyl CoA" + 2 H2O + 2 NAD -> 2 Acetyl-CoA + 2 Hydrogen Ion + Adipocytes_lnlncgcoa + 2 NADH  (compartment x)
   Genes: (3295 and 30 and 51) or (51 and 30 and 1962) or (51 and 3295 and 30) or (30 and 51 and 1962)

775. Adipocytes_feeding_FAOXC183806x
   5 CoA + 5 H2O + Adipocytes_lnlncgcoa + 5 NAD + 2 Oxygen -> 5 Acetyl-CoA + 2 Hydrogen peroxide + 5 Hydrogen Ion + 5 NADH + Octanoyl-CoA  (compartment x)
   Genes: (3295 and 30 and 51) or (30 and 51 and 1962) or (51 and 3295 and 30) or (51 and 30 and 1962)

776. Adipocytes_feeding_FAOXC240200x
   2 CoA + 2 H2O + 2 NAD + 2 Oxygen + Tetracosanoyl-CoA -> 2 Acetyl-CoA + Eicosanoyl-CoA + 2 Hydrogen peroxide + 2 Hydrogen Ion + 2 NADH  (compartment x)
   Genes: (51 and 3295 and 30) or (30 and 51 and 1962) or (51 and 30 and 1962) or (3295 and 30 and 51)

777. Adipocytes_feeding_FAOXC200180x
   Eicosanoyl-CoA + CoA + H2O + NAD + Oxygen -> Acetyl-CoA + Hydrogen peroxide + Hydrogen Ion + NADH + Adipocytes_stcoa  (compartment x)
   Genes: (3295 and 30 and 51) or (51 and 30 and 1962) or (51 and 3295 and 30) or (30 and 51 and 1962)

778. Adipocytes_feeding_FAOXC180x
   CoA + H2O + NAD + Oxygen + Adipocytes_stcoa -> Acetyl-CoA + Hydrogen peroxide + Hydrogen Ion + NADH + Adipocytes_pmtcoa  (compartment x)
   Genes: (51 and 3295 and 30) or (51 and 30 and 1962) or (30 and 51 and 1962) or (3295 and 30 and 51)

779. Adipocytes_feeding_FAOXC16080x
   4 CoA + 4 H2O + 4 NAD + 4 Oxygen + Adipocytes_pmtcoa -> 4 Acetyl-CoA + 4 Hydrogen peroxide + 4 Hydrogen Ion + 4 NADH + Octanoyl-CoA  (compartment x)
   Genes: (51 and 3295 and 30) or (51 and 30 and 1962) or (30 and 51 and 1962) or (3295 and 30 and 51)

780. Adipocytes_feeding_FAOXC16C14x
   CoA + H2O + NAD + Oxygen + Adipocytes_pmtcoa -> Acetyl-CoA + Hydrogen peroxide + Hydrogen Ion + NADH + Adipocytes_tdcoa  (compartment x)
   Genes: 51 and 1962 and 3295 and 30

781. Adipocytes_feeding_FAOXC14C12x
   CoA + H2O + NAD + Oxygen + Adipocytes_tdcoa -> Acetyl-CoA + Adipocytes_ddcacoa + Hydrogen peroxide + Hydrogen Ion + NADH  (compartment x)
   Genes: 51 and 1962 and 3295 and 30

782. Adipocytes_feeding_FAOXC12C10x
   CoA + Adipocytes_ddcacoa + H2O + NAD + Oxygen -> Acetyl-CoA + Decanoyl-CoA (n-C10:0CoA) + Hydrogen peroxide + Hydrogen Ion + NADH  (compartment x)
   Genes: 51 and 1962 and 3295 and 30

783. "Fatty Acid Beta Oxidation (C10->C8), Peroxisomal" (Adipocytes_feeding_FAOXC10C8x)
   CoA + Decanoyl-CoA (n-C10:0CoA) + H2O + NAD + Oxygen -> Acetyl-CoA + Hydrogen peroxide + Hydrogen Ion + NADH + Octanoyl-CoA  (compartment x)
   Genes: 51 and 1962 and 3295 and 30

784. Adipocytes_feeding_FAOXC24C22x
   CoA + H2O + NAD + Oxygen + Tetracosanoyl-CoA -> Acetyl-CoA + Docosanoyl-CoA + Hydrogen peroxide + Hydrogen Ion + NADH  (compartment x)
   Genes: 51 and 1962 and 3295 and 30

785. "Fatty Acid Beta Oxidation (C22->C20), Peroxisomal" (Adipocytes_feeding_FAOXC22C20x)
   CoA + Docosanoyl-CoA + H2O + NAD + Oxygen -> Acetyl-CoA + Eicosanoyl-CoA + Hydrogen peroxide + Hydrogen Ion + NADH  (compartment x)
   Genes: 51 and 1962 and 3295 and 30

786. Long-Chain-Fatty-Acid- Coenzyme A Ligase (Adipocytes_feeding_RE2912M)
   ATP + CoA + Palmitoleic acid -> AMP + Palmitoleyl CoA + Pyrophosphate  (mitochondrion)
   Genes: 2182 or 2181 or 2180 or 51703 or 23305

787. Transport of 5-Amino-1- (5-Phospho-D-Ribosyl)Imidazole-4-Carboxamide (Adipocytes_feeding_AICARte)
   AICAR (Adipocytes_aicar[e]) <-> AICAR (Adipocytes_aicar[c])  ([)

788. Galactokinase (Adipocytes_feeding_GALK)
   ATP + D-Galactose -> ADP + D-galactopyranose 1-phosphate + Hydrogen Ion  (cytosol)
   Genes: 2584 or 2585 or 2585

789. Transport of L-Kynurenine (Adipocytes_feeding_LKYNRtr)
   L-Kynurenine (Adipocytes_Lkynr[e]) <-> L-Kynurenine (Adipocytes_Lkynr[c])  ([)
   Genes: 8501 or 124935

790. ATP:Deoxycitidine 5-Phosphotransferase (Adipocytes_feeding_r0377)
   ATP + Deoxycytidine -> ADP + dCMP + Hydrogen Ion  (cytosol)
   Genes: 1633

791. "Cytidylate Kinase (CMP), Nuclear" (Adipocytes_feeding_CYTK1n)
   ATP + Cytidine monophosphate <-> ADP + CDP  (nucleus)
   Genes: 51727

792. "Nucleoside-Diphosphate Kinase (ATP:CDP), Nuclear" (Adipocytes_feeding_NDPK3n)
   ATP + CDP <-> ADP + Cytidine triphosphate  (nucleus)
   Genes: (4831 and 4830) or (4830 and 4831)

793. "Cytidylate Kinase (CMP, CTP), Nuclear" (Adipocytes_feeding_CYTK6n)
   Cytidine monophosphate + Cytidine triphosphate <-> 2 CDP  (nucleus)
   Genes: 51727

794. "Cytidylate Kinase (CMP), Nuclear" (Adipocytes_feeding_CYTK5n)
   Cytidine monophosphate + Guanosine triphosphate <-> CDP + Guanosine diphosphate  (nucleus)
   Genes: 51727

795. "Cytidylate Kinase (CMP, UTP), Nuclear" (Adipocytes_feeding_CYTK7n)
   Cytidine monophosphate + Uridine triphosphate <-> CDP + Uridine 5'-diphosphate  (nucleus)
   Genes: 51727

796. "UMP Kinase (CTP), Nuclear" (Adipocytes_feeding_UMPK2n)
   Cytidine triphosphate + Uridine 5'-monophosphate <-> CDP + Uridine 5'-diphosphate  (nucleus)
   Genes: 51727

797. "Nucleoside-Diphosphate Kinase (ATP:UDP), Nuclear" (Adipocytes_feeding_NDPK2n)
   ATP + Uridine 5'-diphosphate <-> ADP + Uridine triphosphate  (nucleus)
   Genes: (4831 and 4830) or (4830 and 4831)

798. "UMP Kinase (UTP), Nuclear" (Adipocytes_feeding_UMPK3n)
   Uridine 5'-monophosphate + Uridine triphosphate <-> 2 Uridine 5'-diphosphate  (nucleus)
   Genes: 51727

799. "UMP Kinase (GTP), Nuclear" (Adipocytes_feeding_UMPK4n)
   Guanosine triphosphate + Uridine 5'-monophosphate <-> Guanosine diphosphate + Uridine 5'-diphosphate  (nucleus)
   Genes: 51727

800. "Nucleoside-Diphosphate Kinase (ATP:GDP), Nuclear" (Adipocytes_feeding_NDPK1n)
   ATP + Guanosine diphosphate <-> ADP + Guanosine triphosphate  (nucleus)
   Genes: (4831 and 4830) or (4830 and 4831)

801. "UMP Kinase, Nuclear" (Adipocytes_feeding_UMPKn)
   ATP + Uridine 5'-monophosphate <-> ADP + Uridine 5'-diphosphate  (nucleus)
   Genes: 51727

802. Hexokinase (D-Glucosamine:ATP) (Adipocytes_feeding_HEX10)
   ATP + Glucosamine -> ADP + Glucosamine 6-phosphate + Hydrogen Ion  (cytosol)
   Genes: 2645 or 3099 or 3098 or 2645 or 80201 or 3098 or 2645 or 3098 or 3098 or 3101 or 3098

803. "Lecithin-Cholesterol Acyltransferase, Formation of 1-Myristoylglycerophosphoethanolamine (C14:0 Pe)" (Adipocytes_feeding_LCAT45e)
   Cholesterol + Phosphatidylethanolamine -> 1-Myristoylglycerophosphoethanolamine (C14:0 Pe) + Cholesterol Ester  (extracellular space)
   Genes: 3931

804. "Lecithin-Cholesterol Acyltransferase, Formation of 1-Docosapentenoylglycerophosphocholine (Delta 4, 7, 10, 13, 16)" (Adipocytes_feeding_LCAT38e)
   Cholesterol + Phosphatidylcholine -> "1-Docosapentenoylglycerophosphocholine (Delta 4, 7, 10, 13, 16), Sn1-Lpc (22:5)-W6" + Cholesterol Ester  (extracellular space)
   Genes: 3931

805. Adipocytes_feeding_FAOXC241C221x
   CoA + H2O + NAD + Nervonyl CoA + Oxygen -> Acetyl-CoA + 13-Docosenoyl Coenzyme A + Hydrogen peroxide + Hydrogen Ion + NADH  (compartment x)
   Genes: 51 and 1962 and 3295 and 30

806. "Fatty Acid Beta Oxidation (C22:1->C20:1), Peroxisomal" (Adipocytes_feeding_FAOXC221C201x)
   CoA + 13-Docosenoyl Coenzyme A + H2O + NAD + Oxygen -> Acetyl-CoA + 11-Eicosenoyl Coenzyme A + Hydrogen peroxide + Hydrogen Ion + NADH  (compartment x)
   Genes: 51 and 1962 and 3295 and 30

807. "Fatty Acid Beta Xoidation (C20:1->C18:1), Peroxisomal" (Adipocytes_feeding_FAOXC201C181x)
   CoA + 11-Eicosenoyl Coenzyme A + H2O + NAD + Oxygen -> Acetyl-CoA + Hydrogen peroxide + Hydrogen Ion + NADH + 9-Octadecenoyl Coenzyme A  (compartment x)
   Genes: 51 and 1962 and 3295 and 30

808. "Fatty Acid Beta Xoidation (C18:1->C16:1), Peroxisomal" (Adipocytes_feeding_FAOXC181C161x)
   CoA + H2O + NAD + Oxygen + 9-Octadecenoyl Coenzyme A -> Acetyl-CoA + Hydrogen peroxide + Hydrogen Ion + 7-Hexadecenoyl Coenzyme A + NADH  (compartment x)
   Genes: 51 and 1962 and 3295 and 30

809. "Fatty Acid Beta Xoidation (C16:1->C14:1), Peroxisomal" (Adipocytes_feeding_FAOXC161C141x)
   CoA + H2O + 7-Hexadecenoyl Coenzyme A + NAD + Oxygen -> Acetyl-CoA + Hydrogen peroxide + Hydrogen Ion + NADH + 5-Tetradecenoyl Coenzyme A  (compartment x)
   Genes: 51 and 1962 and 3295 and 30

810. "Fatty Acid Beta Xoidation (C14:1->C12:1), Peroxisomal" (Adipocytes_feeding_FAOXC141C121x)
   CoA + H2O + NAD + Oxygen + 5-Tetradecenoyl Coenzyme A -> Acetyl-CoA + 3Z-dodecenoyl-CoA + Hydrogen peroxide + Hydrogen Ion + NADH  (compartment x)
   Genes: 51 and 1962 and 3295 and 30

811. "Isomerization (C12:1), Peroxisomal" (Adipocytes_feeding_FAOXC121x)
   3Z-dodecenoyl-CoA -> (2E)-Dodecenoyl-CoA  (compartment x)
   Genes: 1962 or 10455

812. "Fatty Acid Beta Xoidation (C12:1->C10), Peroxisomal" (Adipocytes_feeding_FAOXC121C10x)
   CoA + (2E)-Dodecenoyl-CoA + H2O + NAD -> Acetyl-CoA + Decanoyl-CoA (n-C10:0CoA) + Hydrogen Ion + NADH  (compartment x)
   Genes: 1962 and 3295 and 30

813. Adipocytes_feeding_LPSe
   H2O + Triglyceride -> Diglyceride + Hydrogen Ion + 0.166 Palmitic acid + 0.333 Linoleyl carnitine + 0.166 Stearic acid + 0.333 Oleic acid  (extracellular space)
   Genes: 4023 or 3990 or 1056 or 80339

814. Adipocytes_feeding_LPS2e
   Diglyceride + H2O -> Hydrogen Ion + 0.166 Palmitic acid + 0.333 Linoleyl carnitine + Adipocytes_mag_hs + 0.166 Stearic acid + 0.333 Oleic acid  (extracellular space)
   Genes: 4023 or 1056

815. Adipocytes_feeding_LPS3e
   H2O + Adipocytes_mag_hs -> Glycerol + Hydrogen Ion + 0.166 Palmitic acid + 0.333 Linoleyl carnitine + 0.166 Stearic acid + 0.333 Oleic acid  (extracellular space)
   Genes: 11343 or 11343

816. Acetyl Coenzyme A Synthase (Propionate) (Adipocytes_feeding_ACS2)
   ATP + CoA + Propionic acid -> AMP + Propionyl-CoA + Pyrophosphate  (cytosol)
   Genes: 55902 or 65985 or 55902

817. "Deoxyuridine Kinase (ATP:Deoxyuridine), Mitochondrial" (Adipocytes_feeding_DURIK1m)
   ATP + Deoxyuridine -> ADP + dUMP + Hydrogen Ion  (mitochondrion)
   Genes: 7084

818. "5'-Nucleotidase (dUMP), Mitochondrial" (Adipocytes_feeding_NTD1m)
   dUMP + H2O -> Deoxyuridine + Phosphate  (mitochondrion)
   Genes: 56953

819. Lecithin Retinol Acyltransferase (Adipocytes_feeding_LRAT)
   Phosphatidylcholine + Vitamin A -> 1-Acyl-Sn-Glycero-3-Phosphocholine + Fatty Acid Retinol  (cytosol)
   Genes: 9227

820. Retinyl Ester Hydrolase (Adipocytes_feeding_RETH)
   H2O + Fatty Acid Retinol -> Hydrogen Ion + 0.166 Palmitic acid + 0.166 Palmitoleic acid + 0.166 Stearic acid + 0.333 Oleic acid + Vitamin A + 0.166 Myristic acid  (cytosol)
   Genes: 8228

821. Prostaglandin-H2 D-Isomerase [Precursor] (Adipocytes_feeding_PGDI)
   Prostaglandin H2 <-> Prostaglandin D2  (cytosol)
   Genes: 5730 or 27306

822. "Phosphatidylinositol-3, 4, 5-Trisphosphate 3-Phosphatase" (Adipocytes_feeding_PI345P3P)
   H2O + "Phosphatidylinositol-3,4,5-trisphosphate" -> "Phosphatidylinositol 4,5-Bisphosphate" + Phosphate  (cytosol)
   Genes: 5728

823. "Phosphatidylinositol-4, 5-Bisphosphate 5-Phosphatase" (Adipocytes_feeding_PI45P5P)
   H2O + "Phosphatidylinositol 4,5-Bisphosphate" -> 1-Phosphatidyl-1D-Myo-Inositol 4-Phosphate + Phosphate  (cytosol)
   Genes: 8867 or 56623 or 4952 or 8871 or 8867 or 4952 or 3633

824. Phosphatidylinositol 4-Phosphate 3-Kinase (Adipocytes_feeding_PI4P3K)
   ATP + 1-Phosphatidyl-1D-Myo-Inositol 4-Phosphate -> ADP + Hydrogen Ion + "1-Phosphatidyl-1D-Myo-Inositol 3,4-Bisphosphate"  (cytosol)
   Genes: (5291 and 5295) or (5296 and 5290) or (5293 and 5296) or 5287 or 5286 or (5293 and 8503) or (5293 and 5295) or (5291 and 8503) or (5295 and 5290) or 5288 or (5291 and 5295) or (5296 and 5291) or (23533 and 5294) or (5293 and 5295) or (5295 and 5293) or (5290 and 8503) or (5290 and 5295) or (10870 and 5294) or (5295 and 5291) or (5290 and 5295)

825. "Phosphatidylinositol 3, 4-Bisphosphate 5-Kinase" (Adipocytes_feeding_PI34P5K)
   ATP + "1-Phosphatidyl-1D-Myo-Inositol 3,4-Bisphosphate" -> ADP + Hydrogen Ion + "Phosphatidylinositol-3,4,5-trisphosphate"  (cytosol)
   Genes: 8394 or 23396 or 8395

826. "Phosphatidylinositol-3, 4, 5-Trisphosphate 5-Phosphatase" (Adipocytes_feeding_PI345P5P)
   H2O + "Phosphatidylinositol-3,4,5-trisphosphate" -> "1-Phosphatidyl-1D-Myo-Inositol 3,4-Bisphosphate" + Phosphate  (cytosol)
   Genes: 3633 or 27124 or 3635 or 3636 or 8871 or 56623 or 8867 or 27124 or 8867 or 3632

827. Phosphatidylinositol Phospholipase C (Adipocytes_feeding_PIPLC)
   H2O + 1-Phosphatidyl-1D-Myo-Inositol -> Diglyceride + Hydrogen Ion + Inositol phosphate  (cytosol)
   Genes: 23236 or 5336 or 23007 or 113026 or 89869 or 84812 or 9651 or 5335 or 51196 or 257068 or 5332 or 5331 or 5335 or 5334 or 5332 or 5330 or 23236 or 5333

828. Pyridoxal Kinase (Adipocytes_feeding_PYDXK)
   ATP + Pyridoxal -> ADP + Hydrogen Ion + Pyridoxal 5'-phosphate  (cytosol)
   Genes: 8566

829. Pyridoxal 5-Phosphate Phosphatase (Adipocytes_feeding_PYDXPP)
   H2O + Pyridoxal 5'-phosphate -> Phosphate + Pyridoxal  (cytosol)
   Genes: 57026

830. "Phosphatidylinositol-3,4-Bisphosphate 4-Phosphatase" (Adipocytes_feeding_RE1447M)
   H2O + "Phosphatidylinositol 4,5-Bisphosphate" <-> 1-Phosphatidyl-1D-Myo-Inositol 5-Phosphate + Phosphate  (mitochondrion)
   Genes: 54995

831. 1-Phosphatidylinositol 4-Kinase (Adipocytes_feeding_RE2972M)
   1-Phosphatidyl-1D-Myo-Inositol 5-Phosphate + ATP -> ADP + Hydrogen Ion + "Phosphatidylinositol 4,5-Bisphosphate"  (mitochondrion)
   Genes: 5297 or 5298

832. Formation of Hexanoic Acid (Adipocytes_feeding_CAPROICc)
   H2O + Hexanoyl-CoA -> Caproate (6:0) + CoA + Hydrogen Ion  (cytosol)

833. Butyrate Coenzyme A Ligase (Adipocytes_feeding_HMR_0168)
   ATP + Caproate (6:0) + CoA -> AMP + Hexanoyl-CoA + Pyrophosphate  (cytosol)
   Genes: 6296 or 348158 or 116285 or 54988 or 123876 or 341392

834. "5'-Nucleotidase (dTMP), Mitochondrial" (Adipocytes_feeding_NTD5m)
   5-Thymidylic acid + H2O -> Phosphate + Thymidine  (mitochondrion)
   Genes: 56953

835. Thymidine Kinase (ATP:Thymidine) (Adipocytes_feeding_TMDK1m)
   ATP + Thymidine -> ADP + 5-Thymidylic acid + Hydrogen Ion  (mitochondrion)
   Genes: 7084

836. Pyridoxine 5-Phosphate Phosphatase (Adipocytes_feeding_PDXPP)
   H2O + Pyridoxine 5'-phosphate -> Phosphate + Pyridoxine  (cytosol)
   Genes: 57026

837. Pyridoxine Kinase (Adipocytes_feeding_PYDXNK)
   ATP + Pyridoxine -> ADP + Hydrogen Ion + Pyridoxine 5'-phosphate  (cytosol)
   Genes: 8566